glycine biosynthesis II in Clostridium celatum
Subsystem of 36834.0 (lanl/friendlyNets), a genome-scale metabolic model of Clostridium celatum. It holds 3 reactions.
The model file names no subsystems; reactions are grouped by the subsystem or pathway that their identifiers have in BiGG, VMH, KEGG or MetaCyc, so a group may be only a fragment of its pathway.

- DIHYDROLIPOYL-GCVH + NAD → PROTEIN-LIPOYLLYSINE + NADH + H+ in the cytosol. RXN-8629 (EC 1.8.1.4), no gene assigned.
- Glycine + H+ + PROTEIN-LIPOYLLYSINE → CO2 + AMINOMETHYLDIHYDROLIPOYL-GCVH in the cytosol. glycine:H-protein-lipoyllysine oxidoreductase (decarboxylating, acceptor-amino-methylating) (EC 1.4.4.2), no gene assigned.
- AMINOMETHYLDIHYDROLIPOYL-GCVH + Tetrahydrofolate → NH3 + 5-10-Methylenetetrahydrofolate + DIHYDROLIPOYL-GCVH in the cytosol. [protein]-8-S-aminomethyldihydrolipoyllysine:tetrahydrofolate aminomethyltransferase (ammonia-forming) (EC 2.1.2.10), no gene assigned.